# Novobiocin biosynthesis - Bradyrhizobium sp. I71
KEGG pathway brai00401
Organism: Bradyrhizobium sp. I71 (Prokaryotes > Bacteria > Alphaproteobacteria > Bradyrhizobium)
Projected from a reference pathway through KEGG orthologs, so not all of it need apply to this organism.
Only part of this genome's gene assignments is listed here.
Class: Metabolism > Biosynthesis of other secondary metabolites

Reactions
* Prephenate => 3-(4-Hydroxyphenyl)pyruvate. Prephenate + NAD+ <=> 3-(4-Hydroxyphenyl)pyruvate + CO2 + NADH + H+ (R01728, EC 1.3.1.12). Catalysed by cyclohexadieny/prephenate dehydrogenase: FJV43_21405.
